Cardiolipin Biosynthesis CL(13:0/i-15:0/19:0/20:0) (SMP0197811)

Organism: Homo sapiens
Category: Metabolic

Summary:
Cardiolipin (CL) is an important component of the inner mitochondrial membrane where it constitutes about 20% of the total lipid composition. It is essential for the optimal function of numerous enzymes that are involved in mitochondrial energy metabolism (Wikipedia). Cardiolipin biosynthesis occurs mainly in the mitochondria, but there also exists an alternative synthesis route for CDP-diacylglycerol that takes place in the endoplasmic reticulum. This second route may supplement this pathway. All membrane-localized enzymes are coloured dark green in the image. First, dihydroxyacetone phosphate (or glycerone phosphate) from glycolysis is used by the cytosolic enzyme glycerol-3-phosphate dehydrogenase [NAD(+)] to synthesize sn-glycerol 3-phosphate. Second, the mitochondrial outer membrane enzyme glycerol-3-phosphate acyltransferase esterifies an acyl-group to the sn-1 position of sn-glycerol 3-phosphate to form 1-acyl-sn-glycerol 3-phosphate (lysophosphatidic acid or LPA). Third, the enzyme 1-acyl-sn-glycerol-3-phosphate acyltransferase converts LPA into phosphatidic acid (PA or 1,2-diacyl-sn-glycerol 3-phosphate) by esterifying an acyl-group to the sn-2 position of the glycerol backbone. PA is then transferred to the inner mitochondrial membrane to continue cardiolipin synthesis. Fourth, magnesium-dependent phosphatidate cytidylyltransferase catalyzes the conversion of PA into CDP-diacylglycerol. Fifth, CDP-diacylglycerol--glycerol-3-phosphate 3-phosphatidyltransferase synthesizes phosphatidylglycerophosphate (PGP). Sixth, phosphatidylglycerophosphatase and protein-tyrosine phosphatase dephosphorylates PGP to form phosphatidylglycerol (PG). Last, cardiolipin synthase catalyzes the synthesis of cardiolipin by transferring a phosphatidyl group from a second CDP-diacylglycerol to PG. It requires a divalent metal cation cofactor.

References:
PMID 16678169, PMID 21173190, PMID 22409430, PMID 18238778, PMID 16460752, PMID 24549054, PMID 7772607, PMID 14702039, PMID 17974005